Pathway: Ubiquinone and other terpenoid-quinone biosynthesis - Burkholderia cenocepacia HI2424
KEGG pathway bch00130
Organism: Burkholderia cenocepacia HI2424 (Prokaryotes > Bacteria > Betaproteobacteria > Burkholderia)
The steps and any description are KEGG's general ones. This genome's genes are matched to them by orthology.
Class: Metabolism > Metabolism of cofactors and vitamins

[Ubiquinone biosynthesis, prokaryotes, chorismate (+ polyprenyl-PP) => ubiquinol (module M00117, complete in this genome)]
1) Chorismate <=> 4-Hydroxybenzoate. 4-Hydroxybenzoate + Pyruvate <=> Chorismate (R01302, EC 4.1.3.40). Catalysed by chorismate lyase: Bcen2424_2346; chorismate lyase / 3-hydroxybenzoate synthase: Bcen2424_2757.
2) 4-Hydroxybenzoate + all-trans-Polyprenyl diphosphate => 4-Hydroxy-3-polyprenylbenzoate. all-trans-Polyprenyl diphosphate + 4-Hydroxybenzoate <=> 4-Hydroxy-3-polyprenylbenzoate + Diphosphate (R05000, EC 2.5.1.39). Catalysed by 4-hydroxybenzoate polyprenyltransferase: Bcen2424_0729.
3) 4-Hydroxy-3-polyprenylbenzoate => 2-Polyprenylphenol. 2-Polyprenylphenol + CO2 <=> 4-Hydroxy-3-polyprenylbenzoate (R04985, EC 4.1.1.98). Catalysed by 4-hydroxy-3-polyprenylbenzoate decarboxylase: Bcen2424_0952; flavin prenyltransferase: Bcen2424_0507.
4) 2-Polyprenylphenol => 2-Polyprenyl-6-hydroxyphenol. 2-Polyprenylphenol + NADPH + H+ + Oxygen <=> 2-Polyprenyl-6-hydroxyphenol + NADP+ + H2O (R08768, EC 1.14.13.240). Catalysed by 2-polyprenylphenol 6-hydroxylase: Bcen2424_0525.
5) 2-Polyprenyl-6-hydroxyphenol => 2-Polyprenyl-6-methoxyphenol. 2-Polyprenyl-6-hydroxyphenol + S-Adenosyl-L-methionine <=> 2-Polyprenyl-6-methoxyphenol + S-Adenosyl-L-homocysteine (R08769, EC 2.1.1.222). Catalysed by 2-polyprenyl-6-hydroxyphenyl methylase / 3-demethylubiquinone-9 3-methyltransferase: Bcen2424_1038.
6) 2-Polyprenyl-6-methoxyphenol => 2-Methoxy-6-all-trans-polyprenyl-1,4-benzoquinol. 2-Polyprenyl-6-methoxyphenol + Oxygen <=> 2-Methoxy-6-all-trans-polyprenyl-1,4-benzoquinol + H2O (R12658, EC 1.14.13.-). Catalysed by 2-octaprenyl-6-methoxyphenol hydroxylase: Bcen2424_0694.
7) 2-Methoxy-6-all-trans-polyprenyl-1,4-benzoquinol => 5-Methoxy-2-methyl-3-(all-trans-polyprenyl)benzene-1,4-diol. S-Adenosyl-L-methionine + 2-Methoxy-6-all-trans-polyprenyl-1,4-benzoquinol <=> S-Adenosyl-L-homocysteine + 5-Methoxy-2-methyl-3-(all-trans-polyprenyl)benzene-1,4-diol (R09737, EC 2.1.1.201). Catalysed by demethylmenaquinone methyltransferase / 2-methoxy-6-polyprenyl-1,4-benzoquinol methylase: Bcen2424_2732.
8) 5-Methoxy-2-methyl-3-(all-trans-polyprenyl)benzene-1,4-diol => 3-Demethylubiquinol. 5-Methoxy-2-methyl-3-(all-trans-polyprenyl)benzene-1,4-diol + Reduced acceptor + Oxygen <=> 3-Demethylubiquinol + Acceptor + H2O (R12067, EC 1.14.99.60). Catalysed by 3-demethoxyubiquinol 3-hydroxylase: Bcen2424_0549.
9) 3-Demethylubiquinol => Ubiquinol. S-Adenosyl-L-methionine + 3-Demethylubiquinol <=> S-Adenosyl-L-homocysteine + Ubiquinol (R12657, EC 2.1.1.64). Catalysed by 2-polyprenyl-6-hydroxyphenyl methylase / 3-demethylubiquinone-9 3-methyltransferase: Bcen2424_1038.

[Further reactions]
Chorismate <=> Isochorismate (R01717, EC 5.4.4.2). Catalysed by salicylate biosynthesis isochorismate synthase: Bcen2424_5003.
Demethylmenaquinol => Menaquinol. Demethylmenaquinol + S-Adenosyl-L-methionine <=> Menaquinol + S-Adenosyl-L-homocysteine (R09736, EC 2.1.1.163). Catalysed by demethylmenaquinone methyltransferase / 2-methoxy-6-polyprenyl-1,4-benzoquinol methylase: Bcen2424_2732.
Phylloquinone => Phylloquinol. Phylloquinone + NADH + H+ <=> Phylloquinol + NAD+ (R03816, EC 1.6.5.2). Catalysed by NAD(P)H dehydrogenase (quinone): Bcen2424_3767; NAD(P)H dehydrogenase (quinone): Bcen2424_0315, Bcen2424_6131, Bcen2424_1455, Bcen2424_6057; NAD(P)H dehydrogenase (quinone): Bcen2424_6632, Bcen2424_5861.
Links 2-Polyprenyl-3-methyl-6-methoxy-1,4-benzoquinone and 2-Polyprenyl-3-methyl-5-hydroxy-6-methoxy-1,4-benzoquinone. 2-Polyprenyl-3-methyl-6-methoxy-1,4-benzoquinone + Reduced acceptor + Oxygen <=> 2-Polyprenyl-3-methyl-5-hydroxy-6-methoxy-1,4-benzoquinone + Acceptor + H2O (R08775, EC 1.14.13.-). Catalysed by 3-demethoxyubiquinol 3-hydroxylase: Bcen2424_0549.
Menaquinone => Menaquinol. Menaquinone + H+ + NADH <=> Menaquinol + NAD+ (R02964, EC 1.6.5.2). Catalysed by NAD(P)H dehydrogenase (quinone): Bcen2424_3767; NAD(P)H dehydrogenase (quinone): Bcen2424_0315, Bcen2424_6131, Bcen2424_1455, Bcen2424_6057; NAD(P)H dehydrogenase (quinone): Bcen2424_6632, Bcen2424_5861.
3-(4-Hydroxyphenyl)pyruvate => Homogentisate. 3-(4-Hydroxyphenyl)pyruvate + Oxygen <=> Homogentisate + CO2 (R02521, EC 1.13.11.27). Catalysed by 4-hydroxyphenylpyruvate dioxygenase: Bcen2424_0321, Bcen2424_4395.
2-Polyprenyl-6-methoxyphenol + Oxygen <=> 2-Polyprenyl-6-methoxy-1,4-benzoquinone + H2O (R08773, EC 1.14.13.-). Catalysed by 2-octaprenyl-6-methoxyphenol hydroxylase: Bcen2424_0694.
2-Polyprenyl-6-methoxy-1,4-benzoquinone + S-Adenosyl-L-methionine <=> 2-Polyprenyl-3-methyl-6-methoxy-1,4-benzoquinone + S-Adenosyl-L-homocysteine (R08774). Catalysed by demethylmenaquinone methyltransferase / 2-methoxy-6-polyprenyl-1,4-benzoquinol methylase: Bcen2424_2732.

[Modules complete in this genome]
Ubiquinone biosynthesis, prokaryotes, chorismate (+ polyprenyl-PP) => ubiquinol (M00117)
